A KEGG organism pathway
Organism: Alteromonas stellipolaris LMG 21856 (Prokaryotes > Bacteria > other Gammaproteobacteria > Alteromonas)
Genes are placed on KEGG's reference pathway by orthology. The organism may not use every step.

## Reaction sequence 1
1. Pimeloyl-[acyl-carrier protein] => 8-Amino-7-oxononanoate. Pimeloyl-[acyl-carrier protein] + L-Alanine <=> 8-Amino-7-oxononanoate + Acyl-carrier protein + CO2 (R10124, EC 2.3.1.47). Catalysed by 8-amino-7-oxononanoate synthase: AOR13_2163.
2. New starting compound: Pimeloyl-CoA => 8-Amino-7-oxononanoate. Pimeloyl-CoA + L-Alanine <=> 8-Amino-7-oxononanoate + CoA + CO2 (R03210, EC 2.3.1.47). Catalysed by 8-amino-7-oxononanoate synthase: AOR13_2163.
3. 8-Amino-7-oxononanoate => 7,8-Diaminononanoate. S-Adenosyl-L-methionine + 8-Amino-7-oxononanoate <=> S-Adenosyl-4-methylthio-2-oxobutanoate + 7,8-Diaminononanoate (R03231, EC 2.6.1.62). Catalysed by adenosylmethionine---8-amino-7-oxononanoate aminotransferase: AOR13_2165.
4. 7,8-Diaminononanoate => Dethiobiotin. ATP + 7,8-Diaminononanoate + CO2 <=> ADP + Orthophosphate + Dethiobiotin (R03182, EC 6.3.3.3). Catalysed by dethiobiotin synthetase: AOR13_2161.
5. Dethiobiotin => Biotin. Dethiobiotin + Sulfur donor + 2 S-Adenosyl-L-methionine + 2 e- + 2 H+ <=> Biotin + 2 L-Methionine + 2 5'-Deoxyadenosine (R01078, EC 2.8.1.6). Catalysed by biotin synthase: AOR13_2164.

## Reaction sequence 2 (genes listed for only part of it)
1. Malonyl-[acyl-carrier protein] => Malonyl-[acp] methyl ester. S-Adenosyl-L-methionine + Malonyl-[acyl-carrier protein] <=> S-Adenosyl-L-homocysteine + Malonyl-[acp] methyl ester (R09543, EC 2.1.1.197). Catalysed by malonyl-CoA O-methyltransferase: AOR13_2162.
2. Malonyl-[acp] methyl ester => 3-Ketoglutaryl-[acp] methyl ester. Malonyl-[acp] methyl ester + Malonyl-[acyl-carrier protein] <=> 3-Ketoglutaryl-[acp] methyl ester + CO2 + Acyl-carrier protein (R10115, EC 2.3.1.179, 2.3.1.41). Catalysed by 3-oxoacyl-[acyl-carrier-protein] synthase I: AOR13_1027; 3-oxoacyl-[acyl-carrier-protein] synthase II: AOR13_1851.
3. 3-Ketoglutaryl-[acp] methyl ester => 3-Hydroxyglutaryl-[acp] methyl ester. 3-Ketoglutaryl-[acp] methyl ester + NADPH + H+ <=> 3-Hydroxyglutaryl-[acp] methyl ester + NADP+ (R10116, EC 1.1.1.100). Catalysed by 3-oxoacyl-[acyl-carrier protein] reductase: AOR13_173, AOR13_1822, AOR13_1853, AOR13_2474, AOR13_673.
4. 3-Hydroxyglutaryl-[acp] methyl ester => Enoylglutaryl-[acp] methyl ester. 3-Hydroxyglutaryl-[acp] methyl ester <=> Enoylglutaryl-[acp] methyl ester + H2O (R10117, EC 4.2.1.59). Catalysed by 3-hydroxyacyl-[acyl-carrier-protein] dehydratase: AOR13_2537.
5. Enoylglutaryl-[acp] methyl ester => Glutaryl-[acp] methyl ester. Reaction R10118. No gene is listed for this step.
6. Glutaryl-[acp] methyl ester => 3-Ketopimeloyl-[acp] methyl ester. Glutaryl-[acp] methyl ester + Malonyl-[acyl-carrier protein] <=> 3-Ketopimeloyl-[acp] methyl ester + CO2 + Acyl-carrier protein (R10119, EC 2.3.1.179, 2.3.1.41). Catalysed by 3-oxoacyl-[acyl-carrier-protein] synthase I: AOR13_1027; 3-oxoacyl-[acyl-carrier-protein] synthase II: AOR13_1851.
7. 3-Ketopimeloyl-[acp] methyl ester => 3-Hydroxypimeloyl-[acp] methyl ester. 3-Ketopimeloyl-[acp] methyl ester + NADPH + H+ <=> 3-Hydroxypimeloyl-[acp] methyl ester + NADP+ (R10120, EC 1.1.1.100). Catalysed by 3-oxoacyl-[acyl-carrier protein] reductase: AOR13_173, AOR13_1822, AOR13_1853, AOR13_2474, AOR13_673.
8. 3-Hydroxypimeloyl-[acp] methyl ester => Enoylpimeloyl-[acp] methyl ester. 3-Hydroxypimeloyl-[acp] methyl ester <=> Enoylpimeloyl-[acp] methyl ester + H2O (R10121, EC 4.2.1.59). Catalysed by 3-hydroxyacyl-[acyl-carrier-protein] dehydratase: AOR13_2537.
9. Enoylpimeloyl-[acp] methyl ester => Pimeloyl-[acyl-carrier protein] methyl ester. Reaction R10122. No gene is listed for this step.
10. Pimeloyl-[acyl-carrier protein] methyl ester => Pimeloyl-[acyl-carrier protein]. Pimeloyl-[acyl-carrier protein] methyl ester + H2O <=> Pimeloyl-[acyl-carrier protein] + Methanol (R09725, EC 3.1.1.85). Catalysed by pimeloyl-[acyl-carrier protein] methyl ester esterase: AOR13_3622.

## Further reactions
* 8-Amino-7-(carboxyamino)nonanoate => Dethiobiotin. 8-Amino-7-(carboxyamino)nonanoate + ATP <=> Dethiobiotin + ADP + Orthophosphate (R12934, EC 6.3.3.3). Catalysed by dethiobiotin synthetase: AOR13_2161.
* Biotin => Biotinyl-5'-AMP. ATP + Biotin <=> Diphosphate + Biotinyl-5'-AMP (R01074, EC 6.3.4.15). Catalysed by BirA family transcriptional regulator, biotin operon repressor / biotin---[acetyl-CoA-carboxylase] ligase: AOR13_3.
* Biotinyl-5'-AMP => Holo-[carboxylase]. Biotinyl-5'-AMP + Apo-[carboxylase] <=> AMP + Holo-[carboxylase] (R05145, EC 6.3.4.15). Catalysed by BirA family transcriptional regulator, biotin operon repressor / biotin---[acetyl-CoA-carboxylase] ligase: AOR13_3.

Name of this pathway: Biotin metabolism - Alteromonas stellipolaris LMG 21856
KEGG pathway asp00780
Class: Metabolism > Metabolism of cofactors and vitamins

Biotin (vitamin H or vitamin B7) is the essential cofactor of biotin-dependent carboxylases, such as pyruvate carboxylase and acetyl-CoA carboxylase. Mammals cannot synthesize biotin, while in bacteria, fungi, and plants it is synthesized from pimelate thioester through different pathways. In E. coli and many organisms, pimelate thioester is derived from malonyl-ACP. The pathway starts with the methylation to malonyl-ACP methyl ester, followed by the fatty acid chain elongation cycle to form pimeloyl-ACP methyl ester, which is then demethylated to form pimeloyl-ACP. Pimeloyl-ACP is converted to biotin through the final four steps in the biotin bicyclic ring assembly, which are conserved among biotin-producing organisms. In B. subtilis, biotin is derived from pimeloyl-ACP formed by oxidative cleavage of long-chain acyl-ACPs. Some bacteria synthesize biotin from pimeloyl-CoA derived from pimelate. Biotin is covalently attached to biotin-dependent carboxylase by biotin protein ligase, also known as holocarboxylase synthase in mammals, to form an active holocarboxylase. After degradation of the biotinylated carboxylase into biocytin, it is further degraded by biotinidase to release free biotin, which is recycled in holocarboxylase synthesis. Biotin is catabolized by beta-oxidation of the valeric acid side chain or oxidation of sulfur in the heterocyclic ring.

## Modules complete in this genome
* Biotin biosynthesis, pimeloyl-ACP/CoA => biotin (M00123)
